One subsystem of bin_5_unicycler (gzampieri/coco_paper), a genome-scale metabolic model of an organism or community that the file does not name: 14 reactions and 11 genes.
The model file names no subsystems; reactions are grouped by the subsystem or pathway that their identifiers have in BiGG, VMH, KEGG or MetaCyc, so a group may be only a fragment of its pathway.

1. 2-aceto-2-hydroxybutanoate synthase, EC 2.2.1.6
   2-Oxobutanoate + H+ + Pyruvate => (S)-2-Aceto-2-hydroxybutanoate + CO2  (cytosol)
   Genes: bin_5_unicycler__1_1654 or bin_5_unicycler__1_1879 or bin_5_unicycler__1_1880 or bin_5_unicycler__1_360 or (bin_5_unicycler__1_1879 and bin_5_unicycler__1_1880) or (bin_5_unicycler__1_1880 and bin_5_unicycler__1_360)

2. Ketol-acid reductoisomerase (2-Acetolactate), EC 1.1.1.86
   (S)-2-Aceto-2-hydroxybutanoate + H+ + NADPH <=> (R)-2,3-Dihydroxy-3-methylpentanoate + NADP+  (cytosol)
   Genes: bin_5_unicycler__1_474

3. Dihydroxy-acid dehydratase (2,3-dihydroxy-3-methylpentanoate), EC 4.2.1.9
   (R)-2,3-Dihydroxy-3-methylpentanoate => (S)-3-Methyl-2-oxopentanoate + H2O  (cytosol)
   Genes: bin_5_unicycler__1_290

4. Isoleucine transaminase, EC 2.6.1.42
   2-Oxoglutarate + L-Isoleucine <=> (S)-3-Methyl-2-oxopentanoate + L-Glutamate  (cytosol)
   Genes: bin_5_unicycler__1_18

5. Leucine transaminase (irreversible), EC 2.6.1.67
   4-Methyl-2-oxopentanoate + L-Glutamate => 2-Oxoglutarate + L-Leucine  (cytosol)
   Genes: bin_5_unicycler__1_18

6. Valine transaminase, EC 2.6.1.6
   2-Oxoglutarate + L-Valine <=> 3-Methyl-2-oxobutanoate + L-Glutamate  (cytosol)
   Genes: bin_5_unicycler__1_18

7. 2-isopropylmalate synthase, EC 2.3.3.13
   3-Methyl-2-oxobutanoate + Acetyl-CoA + H2O => 3-Carboxy-3-hydroxy-4-methylpentanoate + CoA + H+  (cytosol)
   Genes: bin_5_unicycler__1_477

8. 2-isopropylmalate hydratase, EC 4.2.1.33
   2-Isopropylmaleate + H2O <=> 3-Carboxy-3-hydroxy-4-methylpentanoate  (cytosol)
   Genes: bin_5_unicycler__1_946 or (bin_5_unicycler__1_285 and bin_5_unicycler__1_946)

9. Acetolactate synthase, EC 2.2.1.6
   H+ + 2 Pyruvate => (S)-2-Acetolactate + CO2  (cytosol)
   Genes: bin_5_unicycler__1_1654 or bin_5_unicycler__1_1879 or bin_5_unicycler__1_1880 or bin_5_unicycler__1_360 or (bin_5_unicycler__1_1879 and bin_5_unicycler__1_1880) or (bin_5_unicycler__1_1880 and bin_5_unicycler__1_360)

10. Ketol-acid reductoisomerase (2,3-dihydroxy-3-methylbutanoate), EC 1.1.1.86
   (R)-2,3-Dihydroxy-3-methylbutanoate + NADP+ <=> (S)-2-Acetolactate + H+ + NADPH  (cytosol)
   Genes: bin_5_unicycler__1_474

11. Dihydroxy-acid dehydratase (2,3-dihydroxy-3-methylbutanoate), EC 4.2.1.9
   (R)-2,3-Dihydroxy-3-methylbutanoate => 3-Methyl-2-oxobutanoate + H2O  (cytosol)
   Genes: bin_5_unicycler__1_290

12. 3-isopropylmalate dehydrogenase, EC 1.1.1.85
   3-Carboxy-2-hydroxy-4-methylpentanoate + NAD+ => 3-Carboxy-4-methyl-2-oxopentanoate + H+ + NADH  (cytosol)
   Genes: bin_5_unicycler__1_947

13. 2-Oxo-4-methyl-3-carboxypentanoate decarboxylation, EC 1.1.1.85
   3-Carboxy-4-methyl-2-oxopentanoate + H+ => 4-Methyl-2-oxopentanoate + CO2  (cytosol)
   Genes: none (spontaneous)

14. 3-isopropylmalate dehydratase, EC 4.2.1.33
   3-Carboxy-2-hydroxy-4-methylpentanoate <=> 2-Isopropylmaleate + H2O  (cytosol)
   Genes: bin_5_unicycler__1_946 or (bin_5_unicycler__1_285 and bin_5_unicycler__1_946)

Genes: bin_5_unicycler__1_1654, bin_5_unicycler__1_1879, bin_5_unicycler__1_1880, bin_5_unicycler__1_360, bin_5_unicycler__1_290, bin_5_unicycler__1_18, bin_5_unicycler__1_947, bin_5_unicycler__1_946, bin_5_unicycler__1_285, bin_5_unicycler__1_477, bin_5_unicycler__1_474

Subsystem: Valine, leucine, and isoleucine metabolism